biotin biosynthesis from 8-amino-7-oxononanoate I in an organism or community that the file does not name
Subsystem of output_pathwaytools_ec042 (PaulineGHG/aucomana), a genome-scale metabolic model of an organism or community that the file does not name. It holds 4 reactions and 4 genes.

1. adenosylmethionine-8-amino-7-oxononanoate aminotransferase (DAPASYN-RXN)
   S-adenosyl-L-methionine + (8S)-8-amino-7-oxononanoate ⇌ S-adenosyl-4-methylsulfanyl-2-oxobutanoate + (7R,8S)-diaminononanoate  (cytosol)
   Genes: EC042_0857

2. putative dethiobiotin synthetase (DETHIOBIOTIN-SYN-RXN)
   (7R,8S)-diaminononanoate + CO2 + ATP → dethiobiotin + phosphate + ADP + 3 H+  (cytosol)
   Genes: (EC042_1741) or (EC042_0861)

3. biotin synthetase (RXN-17472)
   S-adenosyl-L-methionine + a sulfurated + dethiobiotin + 2 a reduced [2Fe-2S] ferredoxin + H+ → an unsulfurated + 4,5-secobiotin + 5'-deoxyadenosine + L-methionine + 2 an oxidized [2Fe-2S] ferredoxin  (cytosol)
   Genes: EC042_0858

4. biotin synthetase (RXN-17473)
   S-adenosyl-L-methionine + 4,5-secobiotin → biotin + 5'-deoxyadenosine + L-methionine + H+  (cytosol)
   Genes: EC042_0858

Genes: EC042_0857, EC042_1741, EC042_0861, EC042_0858